A KEGG organism pathway
Organism: Paenibacillus sp. FSL H7-0737 (Prokaryotes > Bacteria > Bacilli > Paenibacillus)
Genes are placed on KEGG's reference pathway by orthology. The organism may not use every step.

Reaction sequence 1:
1. D-Glucose 1-phosphate => dTDP-glucose. dTTP + D-Glucose 1-phosphate <=> Diphosphate + dTDP-glucose (R02328, EC 2.7.7.24). Catalysed by glucose-1-phosphate thymidylyltransferase: H70737_25240, H70737_27830.
2. dTDP-glucose => dTDP-4-oxo-6-deoxy-D-glucose. dTDP-glucose <=> dTDP-4-oxo-6-deoxy-D-glucose + H2O (R06513, EC 4.2.1.46). Catalysed by dTDP-glucose 4,6-dehydratase: H70737_27820.
3. dTDP-4-oxo-6-deoxy-D-glucose <=> dTDP-4-dehydro-beta-L-rhamnose (R06514, EC 5.1.3.13). Catalysed by dTDP-4-dehydrorhamnose 3,5-epimerase: H70737_27825, H70737_28205.
4. dTDP-4-dehydro-beta-L-rhamnose => dTDP-L-rhamnose. dTDP-L-rhamnose + NADP+ <=> dTDP-4-dehydro-beta-L-rhamnose + NADPH + H+ (R02777, EC 1.1.1.133). Catalysed by dTDP-4-dehydrorhamnose reductase: H70737_27815, H70737_25145.

Reaction sequence 2:
1. UDP-N-acetyl-alpha-D-glucosamine => UDP-2-acetamido-2,6-dideoxy-beta-L-arabino-hexos-4-ulose. UDP-N-acetyl-alpha-D-glucosamine <=> UDP-2-acetamido-2,6-dideoxy-beta-L-arabino-hexos-4-ulose + H2O (R09697, EC 4.2.1.115). Catalysed by UDP-N-acetylglucosamine 4,6-dehydratase: H70737_24335, H70737_25150, H70737_29770.
2. UDP-2-acetamido-2,6-dideoxy-beta-L-arabino-hexos-4-ulose <=> UDP-2-acetamido-2,6-dideoxy-beta-L-lyxo-4-hexulose (R12553, EC 1.1.1.367). Catalysed by UDP-2-acetamido-2,6-beta-L-arabino-hexul-4-ose reductase: H70737_24330.
3. UDP-2-acetamido-2,6-dideoxy-beta-L-lyxo-4-hexulose => UDP-2-acetamido-2,6-dideoxy-beta-L-talose. UDP-2-acetamido-2,6-dideoxy-beta-L-lyxo-4-hexulose + NADPH + H+ <=> UDP-2-acetamido-2,6-dideoxy-beta-L-talose + NADP+ (R12552, EC 1.1.1.367). Catalysed by UDP-2-acetamido-2,6-beta-L-arabino-hexul-4-ose reductase: H70737_24330.
4. UDP-2-acetamido-2,6-dideoxy-beta-L-talose <=> UDP-N-acetyl-beta-L-fucosamine (R10676, EC 5.1.3.28). Catalysed by UDP-N-acetyl-L-fucosamine synthase: H70737_24325.

Reaction sequence 3 (genes listed for only part of it):
1. D-Glucose 1-phosphate <=> CDP-glucose. CTP + D-Glucose 1-phosphate <=> Diphosphate + CDP-glucose (R00956, EC 2.7.7.33). Catalysed by glucose-1-phosphate cytidylyltransferase: H70737_28220.
2. CDP-glucose => CDP-4-dehydro-6-deoxy-D-glucose. CDP-glucose <=> CDP-4-dehydro-6-deoxy-D-glucose + H2O (R02426, EC 4.2.1.45). Catalysed by CDP-glucose 4,6-dehydratase: H70737_28215.
3. CDP-4-dehydro-6-deoxy-D-glucose => CDP-4-dehydro-3,6-dideoxy-D-glucose. Reaction R03391 or R03392. No gene is listed for this step.
4. CDP-4-dehydro-3,6-dideoxy-D-glucose => CDP-abequose. Reaction R08711. No gene is listed for this step.

Further reactions:
- UDP-glucose => UDP-glucuronate. UDP-glucose + H2O + 2 NAD+ <=> UDP-glucuronate + 2 NADH + 2 H+ (R00286, EC 1.1.1.22). Catalysed by UDPglucose 6-dehydrogenase: H70737_24375, H70737_04850.
- UDP-N-acetyl-2-amino-2-deoxy-D-glucuronate => UDP-2-acetamido-2-deoxy-alpha-D-ribo-hex-3-uluronate. UDP-N-acetyl-2-amino-2-deoxy-D-glucuronate + NAD+ <=> UDP-2-acetamido-2-deoxy-alpha-D-ribo-hex-3-uluronate + NADH + H+ (R10140, EC 1.1.1.335). Catalysed by UDP-N-acetyl-2-amino-2-deoxyglucuronate dehydrogenase: H70737_13620.
- UDP-2-acetamido-3-amino-2,3-dideoxy-alpha-D-glucuronate => UDP-2,3-diacetamido-2,3-dideoxy-alpha-D-glucuronate. Acetyl-CoA + UDP-2-acetamido-3-amino-2,3-dideoxy-alpha-D-glucuronate <=> CoA + UDP-2,3-diacetamido-2,3-dideoxy-alpha-D-glucuronate (R10100, EC 2.3.1.201). Catalysed by UDP-2-acetamido-3-amino-2,3-dideoxy-glucuronate N-acetyltransferase: H70737_27850.
- UDP-N-acetyl-alpha-D-glucosamine <=> UDP-N-acetyl-D-mannosamine (R00420, EC 5.1.3.14). Catalysed by UDP-N-acetylglucosamine 2-epimerase (non-hydrolysing): H70737_25155, H70737_28490.
- D-Mannose 1-phosphate <=> GDP-mannose. GTP + D-Mannose 1-phosphate <=> Diphosphate + GDP-mannose (R00885, EC 2.7.7.13). Catalysed by mannose-1-phosphate guanylyltransferase: H70737_01640, H70737_04855.
- D-Glucose 1-phosphate <=> UDP-glucose. UTP + D-Glucose 1-phosphate <=> Diphosphate + UDP-glucose (R00289, EC 2.7.7.9). Catalysed by UTP--glucose-1-phosphate uridylyltransferase: H70737_02905, H70737_27895, H70737_04795.
- N-Acetyl-alpha-D-glucosamine 1-phosphate => UDP-N-acetyl-alpha-D-glucosamine. UTP + N-Acetyl-alpha-D-glucosamine 1-phosphate <=> Diphosphate + UDP-N-acetyl-alpha-D-glucosamine (R00416, EC 2.7.7.23). Catalysed by bifunctional UDP-N-acetylglucosamine pyrophosphorylase / glucosamine-1-phosphate N-acetyltransferase: glmU (H70737_00245).

Other genes on the map:
- H70737_07990: UDP-glucose 4-epimerase [K01784; EC 5.1.3.2]
- H70737_17560: UDP-glucose 4-epimerase [K01784; EC 5.1.3.2]
- H70737_06505: mannose-6-phosphate isomerase [K01809; EC 5.3.1.8]

Compounds on the reference map, across all species:
UDP-glucose; UDP-N-acetyl-alpha-D-glucosamine; UDP-alpha-D-galactose; D-Fructose 6-phosphate; GDP-mannose; D-Glucose 1-phosphate; CMP-N-acetylneuraminate; UDP-glucuronate; UDP-N-acetyl-D-galactosamine; N-Acetylneuraminate; D-Mannose 6-phosphate; GDP-L-fucose; CDP-glucose; UDP-D-galacturonate; D-Mannose 1-phosphate; N-Acetyl-D-mannosamine; dTDP-4-dehydro-beta-L-rhamnose; dTDP-glucose; UDP-N-acetyl-D-mannosamine; CDP-4-dehydro-6-deoxy-D-glucose; GDP-4-dehydro-6-deoxy-D-mannose; CDP-abequose; UDP-L-iduronate; GDP-6-deoxy-D-talose; GDP-6-deoxy-D-mannose; dTDP-6-deoxy-beta-L-talose; dTDP-L-rhamnose; CDP-3,6-dideoxy-D-glucose; CDP-3,6-dideoxy-D-mannose; UDP-alpha-D-galactofuranose; dTDP-4-amino-4,6-dideoxy-D-glucose; CDP-4-dehydro-3,6-dideoxy-D-glucose; dTDP-4-amino-4,6-dideoxy-D-galactose; N-Acetyl-alpha-D-glucosamine 1-phosphate; UDP-N-acetyl-2-amino-2-deoxy-D-glucuronate; UDP-2-acetamido-4-dehydro-2,6-dideoxyglucose; UDP-2-acetamido-4-amino-2,4,6-trideoxy-alpha-D-glucose; dTDP-4-acetamido-4,6-dideoxy-D-glucose; UDP-N-acetyl-D-mannosaminouronate; dTDP-D-fucose; dTDP-4-oxo-6-deoxy-D-glucose; dTDP-3-oxo-6-deoxy-D-glucose; dTDP-3-amino-3,6-dideoxy-D-glucose; UDP-N-acetyl-D-galactosaminuronic acid; CDP-4-dehydro-3,6-dideoxy-D-glucose epimer; CDP-ascarylose; UDP-2,3-diacetamido-2,3-dideoxy-alpha-D-glucuronate; UDP-2,3-diacetamido-2,3-dideoxy-alpha-D-mannuronate; UDP-2-acetamido-2,6-dideoxy-beta-L-arabino-hexos-4-ulose; dTDP-3-amino-3,6-dideoxy-alpha-D-galactopyranose; dTDP-3-dehydro-6-deoxy-alpha-D-galactopyranose; UDP-4-amino-4,6-dideoxy-N-acetyl-beta-L-altrosamine; UDP-2,4-bis(acetamido)-2,4,6-trideoxy-beta-L-altropyranose; 2,4-Bis(acetamido)-2,4,6-trideoxy-beta-L-altropyranose; Pseudaminic acid; CMP-pseudaminic acid; dTDP-3-acetamido-3,6-dideoxy-alpha-D-galactopyranose; UDP-2-acetamido-3-amino-2,3-dideoxy-alpha-D-glucuronate; UDP-2-acetamido-2-deoxy-alpha-D-ribo-hex-3-uluronate; dTDP-4-acetamido-4,6-dideoxy-alpha-D-galactose; GDP-4-dehydro-3,6-dideoxy-alpha-D-mannose; GDP-beta-L-colitose; GDP-4-amino-4,6-dideoxy-alpha-D-mannose; GDP-4-acetamido-4,6-dideoxy-alpha-D-mannose; dTDP-alpha-D-fucofuranose; UDP-2-acetamido-2,6-dideoxy-beta-L-talose; UDP-2-acetamido-2,6-dideoxy-beta-L-lyxo-4-hexulose; UDP-N-acetyl-beta-L-fucosamine; UDP-2-acetamido-2-deoxy-alpha-D-galacturonamide; UDP-2,3-dideoxy-2-acetamido-3-acetamidino-alpha-D-mannuronic acid; UDP-2-acetamido-4-(D-alanylamino)-2,4,6-trideoxy-alpha-D-glucopyranose; UDP-2-acetamido-4-(D-alanylamino)-2,4,6-trideoxy-alpha-D-mannopyranose; 2-Acetamido-4-(D-alanylamino)-2,4,6-trideoxy-D-mannopyranose; 5-N-Acetyl-7-N-(D-alanyl)-legionaminic acid; CMP-5-N-acetyl-7-N-(D-alanyl)-legionaminic acid; UDP-2,4-diacetamido-2,4,6-trideoxy-beta-L-idose; UDP-2,4-diacetamido-2,4,6-trideoxy-beta-L-gulose; 2,4-Diacetamido-2,4,6-trideoxy-beta-L-gulose; 5,7-Diacetamido-3,5,7,9-tetradeoxy-L-glycero-D-galacto-non-2-ulosonic acid; CMP-5,7-diacetamido-3,5,7,9-tetradeoxy-L-glycero-D-galacto-non-2-ulosonic acid; dTDP-3-acetamido-3,6-dideoxy-alpha-D-glucose; UDP-2-acetamido-2,6-dideoxy-beta-L-mannose; UDP-2-acetamido-2,6-dideoxy-beta-L-glucose; UDP-2-acetamido-2,6-dideoxy-alpha-D-galactose; UDP-2-acetamido-2,6-dideoxy-alpha-D-glucose; UDP-2,6-dideoxy-2-acetamidino-beta-L-galactose; UDP-4-amino-4,6-dideoxy-N-acetyl-beta-L-idosamine; GDP-N-formyl-alpha-D-perosamine; UDP-2-acetamido-4-amino-2,4,6-trideoxy-D-galactose; UDP-2-acetamido-2-deoxy-L-altruronic acid

This pathway is O-Antigen nucleotide sugar biosynthesis - Paenibacillus sp. FSL H7-0737.
KEGG pathway paej00541
Class: Metabolism > Glycan biosynthesis and metabolism

The O-antigen is a repetitive glycan polymer with a repeat unit of two to six sugar residues, and comprises the outermost and immunogenic domain of the lipopolysaccharide (map00540). Most of the sugar residues are derived from nucleotide sugars and the genes for their biosynthesis seem to be well conserved among Gram-negative bacterial species. They include UDP-sugars synthesized from Glc-1P via UDP-Glc or from GlcNAc-1P via UDP-GlcNAc, GDP-sugars synthesized from Fru-6P via GDP-Man, and dTDP-sugars and CDP-sugars synthesized from Glc-1P via dTDP-Glc and CDP-Glc, respectively. CMP-sugars are also synthesized from UDP-GlcNAc. The O-antigen nucleotide sugar biosynthesis genes often form gene clusters with glycosyltransferase genes and other processing genes such as for translocation and polymerization.

Modules complete in this genome:
- dTDP-L-Rha biosynthesis, Glc-1P => dTDP-L-Rha (M00793)
- UDP-L-FucNAc biosynthesis, UDP-GlcNAc => UDP-L-FucNAc (M00923)

Related pathways:
- Amino sugar and nucleotide sugar metabolism
